Methylglyoxal Metabolism in an organism or community that the file does not name
Subsystem of SRR9222463.asm1 (Gibbons-Lab/2021_microbiome_course_data), a genome-scale metabolic model of an organism or community that the file does not name. It holds 5 reactions and 10 genes.
The model file names no subsystems; reactions are grouped by the subsystem or pathway that their identifiers have in BiGG, VMH, KEGG or MetaCyc, so a group may be only a fragment of its pathway.

- Aminoacetone + H2O + O2 → Hydrogen peroxide + Methylglyoxal + Ammonium in the cytosol. Aminoacetone:oxygen oxidoreductase(deaminating)(flavin-containing) (EC 1.4.3.21, 1.4.3.4, 1.4.3.6), no gene assigned.
- H+ + Methylglyoxal + NADPH → Acetol cytosol + NADP+ in the cytosol. Aldose reductase (methylglyoxal) (EC 1.1.1.-), encoded by k79_123_8 or k79_141_4 or k79_171_35 or k79_21_10 or k79_48_6 or k79_48_9 or k79_96_37.
- H+ + Methylglyoxal + NADH → D-Lactaldehyde + NAD+ in the cytosol. D-Lactaldehyde:NAD+ 1-oxidoreductase (EC 1.1.1.78, 1.1.1.79), encoded by k79_21_10 or k79_99_9.
- H+ + D-Lactaldehyde + NADH ⇌ (R)-Propane-1,2-diol + NAD+ in the cytosol. Lacaldehyde reductase (R-propane-1,2-diol forming) (EC 1.1.1.77), encoded by k79_21_10 or k79_27_18.
- Dihydroxyacetone phosphate → Methylglyoxal + Phosphate in the cytosol. Methylglyoxal synthase (EC 4.2.3.3), encoded by k79_94_23 (can also be spontaneous).

Genes: k79_123_8, k79_141_4, k79_171_35, k79_21_10, k79_48_6, k79_48_9, k79_96_37, k79_99_9, k79_27_18, k79_94_23